AGORA2 Lachnoclostridium nov ERR1022276, a genome-scale metabolic model of Lachnoclostridium nov ERR1022276: subsystems with one or two reactions
Reactions are grouped by the subsystem they have in other AGORA2 strains.

- L-arabinitol + NADP+ <-> L-arabinose + H+ + NADPH in the cytoplasm. L-arabinitol:NADP oxidoreductase (EC 1.1.1.21), encoded by ERR1022276.contigs.RAST.CDS.1255.
- L-Ribulose 5-phosphate <-> D-xylulose 5-phosphate(2-) in the cytoplasm. L-ribulose-phosphate 4-epimerase (EC 5.1.3.4), encoded by ERR1022276.contigs.RAST.CDS.2678 or ERR1022276.contigs.RAST.CDS.2679.
Subsystem: Pentose and glucuronate interconversions

- acyl carrier protein + Acetyl-CoA <-> Acetyl-ACP + CoA in the cytoplasm. Acetyl Coenzyme A Acp Transacylase (EC 2.3.1.38), encoded by ERR1022276.contigs.RAST.CDS.1322 and ERR1022276.contigs.RAST.CDS.1317.
- acyl carrier protein + Malonyl-CoA <-> CoA + Malonyl-[acyl-carrier protein] in the cytoplasm. Malonyl Coenzyme A-Acp Transacylase (EC 2.3.1.85), encoded by ERR1022276.contigs.RAST.CDS.1319.
Subsystem: Fatty acid oxidation

- L-cysteinylglycine + H2O -> L-cysteine + Glycine in the cytoplasm. Alanyl Aminopeptidase (Cys-Gly) (EC 3.4.11.1, 3.4.11.2, 3.4.11.23, 3.4.13.-, 3.4.13.18), encoded by ERR1022276.contigs.RAST.CDS.906 or ERR1022276.contigs.RAST.CDS.1094 or ERR1022276.contigs.RAST.CDS.2132 or ERR1022276.contigs.RAST.CDS.453 or ERR1022276.contigs.RAST.CDS.481 or ERR1022276.contigs.RAST.CDS.2528 or ERR1022276.contigs.RAST.CDS.2924.
- L-cysteinylglycine + L-glutamate -> Reduced glutathione + H2O in the cytoplasm. Gamma-glutamyltransferase (EC 2.3.2.2), no gene assigned.
Subsystem: Glutathione metabolism

- anthranilate + 5-Phospho-alpha-D-ribose 1-diphosphate -> Diphosphate + N-(5-Phospho-D-ribosyl)anthranilate in the cytoplasm. anthranilate phosphoribosyltransferase (EC 2.4.2.18), encoded by ERR1022276.contigs.RAST.CDS.2355.
Subsystem: Tryptophan metabolism

- ADP [cytoplasm] + 4 H+ [extracellular] + phosphate [cytoplasm] -> ATP [cytoplasm] + H2O [cytoplasm] + 3 H+ [cytoplasm]. ATP synthase (four protons for one ATP) (EC 3.6.3.14), no gene assigned.
Subsystem: Respiration

- Holocarboxylase (biotin covalent bound to Lys residue of apoC) + ATP + Bicarbonate -> ADP + Carboxybiotin-carboxyl-carrier protein + H+ + phosphate in the cytoplasm. biotin-carboxyl-carrier-protein:carbon-dioxide ligase (ADP-forming), encoded by ERR1022276.contigs.RAST.CDS.1316 and ERR1022276.contigs.RAST.CDS.325 and ERR1022276.contigs.RAST.CDS.1314 and unknown gene.
Subsystem: Biotin metabolism

- 2-Carboxy-2,5-dihydro-5-oxofuran-2-acetate + H+ -> 5-Oxo-4,5-dihydrofuran-2-acetate + CO2 in the cytoplasm. 4-carboxymuconolactone decarboxylase (EC 4.1.1.44), encoded by ERR1022276.contigs.RAST.CDS.2916.
- 5-Oxo-4,5-dihydrofuran-2-acetate + H2O -> 3-Oxoadipate + H+ in the cytoplasm. 3-oxoadipate enol-lactone hydrolase (EC 3.1.1.24), encoded by ERR1022276.contigs.RAST.CDS.1186.
Subsystem: Benzoate degradation

- Coproporphyrinogen III + 2 H+ + O2 -> 2 CO2 + 2 H2O + Protoporphyrinogen IX in the cytoplasm. Coproporphyrinogen Oxidase (O2 Required) (EC 1.3.3.3), encoded by ERR1022276.contigs.RAST.CDS.601.
Subsystem: Heme synthesis

- dTTP + D-Glucose 1-phosphate + H+ -> dTDP-glucose(2-) + Diphosphate in the cytoplasm. Glucose-1-Phosphate Thymidylyltransferase (EC 2.7.7.24), encoded by ERR1022276.contigs.RAST.CDS.1725.
- dTDP-glucose(2-) -> dTDP-4-dehydro-6-deoxy-alpha-D-glucose(2-) + H2O in the cytoplasm. DTDPglucose 4, 6-Dehydratase (EC 4.2.1.46), encoded by ERR1022276.contigs.RAST.CDS.1724.
Subsystem: Nucleotide sugar metabolism

- ATP + L-glutamate + tRNA (Glu) -> AMP + L-Glutamyl-tRNA(Glu) + Diphosphate in the cytoplasm. Glutamyl-tRNA synthetase (EC 6.1.1.17), encoded by ERR1022276.contigs.RAST.CDS.2727.
Subsystem: tRNA Charging

- H2O + Isochorismate -> 2,3-Dihydro-2,3-dihydroxybenzoate + Pyruvate in the cytoplasm. isochorismatase (EC 3.3.2.1), encoded by ERR1022276.contigs.RAST.CDS.755.
Subsystem: Biosynthesis of siderophore group nonribosomal peptides

- Isopentenyl diphosphate <-> Dimethylallyl diphosphate in the cytoplasm. Isopentenyl-Diphosphate D-Isomerase (EC 5.3.3.2), encoded by ERR1022276.contigs.RAST.CDS.509.
Subsystem: Squalene and cholesterol synthesis

- H2O + Diphosphate -> H+ + 2 phosphate in the cytoplasm. Inorganic Diphosphatase (EC 3.6.1.1), encoded by ERR1022276.contigs.RAST.CDS.1608.
Subsystem: Oxidative phosphorylation

- ATP + Lipoate <-> lipoyl-AMP(1-) + Diphosphate in the cytoplasm. RE1944 (EC 2.3.1.65), encoded by ERR1022276.contigs.RAST.CDS.977.
Subsystem: Lipoate metabolism

- ATP + H2O + Selenide -> AMP + phosphate + Selenophosphate in the cytoplasm. Selenophosphate Synthase (EC 2.7.9.3), encoded by ERR1022276.contigs.RAST.CDS.1050.
Subsystem: Selenoamino acid metabolism

- Naphthyl-2-methyl-succinic acid + Succinyl-CoA <-> Naphthyl-2-methyl-succinyl-CoA + Succinate in the cytoplasm. Acetyl-CoA:acetoacetyl-CoA transferase, alpha subunit (EC 2.8.3.8) (EC 2.8.3.-), encoded by unknown gene and ERR1022276.contigs.RAST.CDS.2751.
Subsystem: Naphthalene degradation

- dTDP-4-dehydro-6-deoxy-L-mannose(2-) + H+ + NADPH <-> dTDP-L-rhamnose + NADP+ in the cytoplasm. dTDP-4-dehydrorhamnose reductase, reversible (EC 1.1.1.133), encoded by ERR1022276.contigs.RAST.CDS.2200 or ERR1022276.contigs.RAST.CDS.1723.
Subsystem: Lipopolysaccharide biosynthesis

- Hydrogen peroxide + Reduced thioredoxin -> 2 H2O + Oxidized thioredoxin in the cytoplasm. hydrogen peroxide reductase (thioredoxin) (EC 1.11.1.7), encoded by ERR1022276.contigs.RAST.CDS.403 or ERR1022276.contigs.RAST.CDS.529.
Subsystem: ROS detoxification

- H+ + NADPH + Oxidized thioredoxin <-> NADP+ + Reduced thioredoxin in the cytoplasm. Thioredoxin reductase (EC 1.8.1.9), encoded by ERR1022276.contigs.RAST.CDS.2729.
Subsystem: Sulfur metabolism